One subsystem of Antarctobacter_heliothermus (AuReMe/HoloInteract), a genome-scale metabolic model of Antarctobacter heliothermus: 6 reactions and 3 genes.
The model file names no subsystems; reactions are grouped by the subsystem or pathway that their identifiers have in BiGG, VMH, KEGG or MetaCyc, so a group may be only a fragment of its pathway.

1. CDP-diacylglycerol-L-serine O-phosphatidyltransferase
   a CDP-diacylglycerol + L-serine ⇌ CMP + a phosphatidylserine + H+  (cytosol)
   Genes: BSI__Pflu_U_BE1__k141_59085_7

2. PGP phosphatase
   phosphatidylglycerolphosphate (1-oleoyl, 2-palmitoyl) + H2O → 1-oleoyl-2-palmitoyl-phosphatidylglycerol + phosphate  (cytosol)
   Genes: BSI__Pflu_U_BE1__k141_181203_6

3. 3-phosphatidyl-1'-glycerol-3'-phosphate synthase
   a CDP-diacylglycerol + sn-glycerol 3-phosphate → CMP + a phosphatidylglycerophosphate + H+  (cytosol)
   Genes: BSI__Pflu_U_BE1__k141_99318_16

4. PGP phosphatase
   a phosphatidylglycerophosphate + H2O → a phosphatidylglycerol + phosphate  (cytosol)
   Genes: BSI__Pflu_U_BE1__k141_181203_6

5. RXN0-7012
   a phosphatidylethanolamine + a phosphatidylglycerol ⇌ a cardiolipin + ethanolamine  (cytosol)
   Genes: BSI__Pflu_U_BE1__k141_99318_16

6. CARDIOLIPSYN-RXN
   2 a phosphatidylglycerol ⇌ a cardiolipin + glycerol  (cytosol)
   Genes: BSI__Pflu_U_BE1__k141_99318_16

Subsystem: superpathway of phospholipid biosynthesis I (bacteria)